blankName (bsc-life/mteapy): Fatty acid oxidation (part 2 of 3)
Organism: Homo sapiens
483 reactions and 68 genes.

171. Fatty Acid Beta Oxidation (C16:3->C16:4), Mitochondrial
   FAD + 4,7,10-Hexadecatrienoyl Coenzyme A → FADH2 + 2,4,7,10-Hexadecatetraenoyl Coenzyme A  (mitochondria)
   Genes: ACADVL
   Evidence: PMID 17374501

172. Fatty Acid Beta Oxidation (C16:4->C16:3), Mitochondrial
   H+ + NADPH + 2,4,7,10-Hexadecatetraenoyl Coenzyme A → NADP+ + 3,7,10-Hexadecatrienoyl Coenzyme A  (mitochondria)
   Genes: DECR1
   Evidence: PMID 7818482

173. Isomerization (C16:3), Mitochondrial
   3,7,10-Hexadecatrienoyl Coenzyme A → 2,7,10-Hexadecatrienoyl Coenzyme A  (mitochondria)
   Genes: ECI1
   Evidence: PMID 15351645

174. Fatty Acid Beta Oxidation (C16:3->C14:2), Mitochondrial
   CoA + H2O + NAD+ + 2,7,10-Hexadecatrienoyl Coenzyme A → acetyl-CoA + H+ + NADH + 5,8-Tetradecadienoyl Coenzyme A  (mitochondria)
   Genes: HADHA and HADHB
   Evidence: PMID 20195903, 20490924, 17143551

175. Fatty Acid Beta Oxidation (C14:2->C12:2), Mitochondrial
   CoA + FAD + H2O + NAD+ + 5,8-Tetradecadienoyl Coenzyme A → acetyl-CoA + FADH2 + H+ + NADH + 3,6-Dodecadienoyl Coenzyme A  (mitochondria)
   Genes: ACADVL and HADHA and HADHB
   Evidence: PMID 20195903, 20490924, 17143551

176. Isomerization (C12:2), Mitochondrial
   3,6-Dodecadienoyl Coenzyme A → 2,6-Dodecadienoyl Coenzyme A  (mitochondria)
   Genes: ECI1
   Evidence: PMID 15351645

177. Fatty Acid Beta Oxidation (C12:2->C10:1), Mitochondrial
   CoA + H2O + NAD+ + 2,6-Dodecadienoyl Coenzyme A → 4-cis-decenoyl-CoA + acetyl-CoA + H+ + NADH  (mitochondria)
   Genes: ECHS1 and HADH and ACAA2
   Evidence: PMID 20195903, 20490924, 17143551

178. Acyl Coenzyme A Oxidase, EC 1.3.3.6
   4-cis-decenoyl-CoA + O2 → 2-trans-4-cis-decadienoyl-CoA + H2O2  (mitochondria)
   Genes: ACOX1
   Evidence: PMID 11356164, 7775433

179. Reduction (C10:2->C10:1), Mitochondrial
   2-trans-4-cis-decadienoyl-CoA + H+ + NADPH → NADP+ + trans-3-decenoyl-CoA  (mitochondria)
   Genes: DECR1
   Evidence: PMID 7818482

180. Beta Oxidation Fatty Acid, EC 4.2.1.74
   (8Z,11Z,14Z,17Z)-eicosatetraenoyl-CoA + CoA + FAD + H2O + NAD+ → (6Z,9Z,12Z,15Z)-octadecatetraenoyl-CoA + acetyl-CoA + FADH2 + H+ + NADH  (mitochondria)
   Genes: ACADM or ACADS

181. Beta Oxidation of Fatty Acid, EC 4.2.1.74
   (6Z,9Z,12Z,15Z)-octadecatetraenoyl-CoA + 5 CoA + FAD + 5 H2O + 5 NAD+ → 5 acetyl-CoA + FADH2 + 5 H+ + 5 NADH + octanoyl-CoA  (mitochondria)
   Genes: ACADM or ACADS

182. Fatty Acid Beta Oxidation (C18:4->C16:4), Mitochondrial
   (6Z,9Z,12Z,15Z)-octadecatetraenoyl-CoA + CoA + FAD + H2O + NAD+ → acetyl-CoA + FADH2 + H+ + NADH + 4,7,10,13-Hexadecatetraenoyl Coenzyme A  (mitochondria)
   Genes: ACADVL and HADHA and HADHB
   Evidence: PMID 20195903, 20490924, 17143551

183. Fatty Acid Beta Oxidation (C16:4->C16:5), Mitochondrial
   FAD + 4,7,10,13-Hexadecatetraenoyl Coenzyme A → FADH2 + 2,4,7,10,13-Hexadecapentaenoyl Coenzyme A  (mitochondria)
   Genes: ACADVL
   Evidence: PMID 17374501

184. Fatty Acid Beta Oxidation (C16:5->C16:4), Mitochondrial
   H+ + NADPH + 2,4,7,10,13-Hexadecapentaenoyl Coenzyme A → NADP+ + 3,7,10,13-Hexadecatetraenoyl Coenzyme A  (mitochondria)
   Genes: DECR1
   Evidence: PMID 7818482

185. Isomerization (C16:4), Mitochondrial
   3,7,10,13-Hexadecatetraenoyl Coenzyme A → 2,7,10,13-Hexadecatetraenoyl Coenzyme A  (mitochondria)
   Genes: ECI1
   Evidence: PMID 15351645

186. Fatty Acid Beta Oxidation (C16:4->C14:3), Mitochondrial
   CoA + H2O + NAD+ + 2,7,10,13-Hexadecatetraenoyl Coenzyme A → acetyl-CoA + H+ + NADH + 5,8,11-Tetradecatrienoyl Coenzyme A  (mitochondria)
   Genes: HADHA and HADHB
   Evidence: PMID 20195903, 20490924, 17143551

187. Beta Oxidation of Long Chain Fatty Acid, EC 4.2.1.74
   (7Z,10Z,13Z,16Z)-docosatetraenoyl-CoA + CoA + FAD + H2O + NAD+ → acetyl-CoA + arachidonyl-CoA + FADH2 + H+ + NADH  (mitochondria)
   Genes: ACADM or ACADS

188. Beta Oxidation of Long Chain Fatty Acid, EC 1.3.99.3
   arachidonyl-CoA + 9 CoA + 5 FAD + 9 H2O + 9 NAD+ → 10 acetyl-CoA + 5 FADH2 + 9 H+ + 9 NADH  (mitochondria)
   Genes: ACADM or ACADS
   Evidence: PMID 2565344, 3035565

189. Acyl Coenzyme A Oxidase, EC 1.3.3.6
   arachidonyl-CoA + O2 → 2-trans-cis,cis,cis,cis-4,8,11,14-eicosapentaenoyl-CoA + H2O2  (mitochondria)
   Genes: ACOX1
   Evidence: PMID 10407780, 7775433

190. Beta Oxidation of Long Chain Fatty Acid, EC 4.2.1.74
   (4Z,7Z,10Z,13Z,16Z)-docosapentaenoyl-CoA + CoA + H2O + NAD+ + O2 → (5Z,8Z,11Z,14Z,17Z)-eicosapentaenoyl-CoA + acetyl-CoA + H+ + H2O2 + NADH  (mitochondria)
   Genes: ACADM or ACADS

191. Beta Oxidation of Fatty Acid, EC 4.2.1.74
   (5Z,8Z,11Z,14Z,17Z)-eicosapentaenoyl-CoA + CoA + H2O + NAD+ → (6Z,9Z,12Z,15Z)-octadecatetraenoyl-CoA + acetyl-CoA + H+ + NADH  (mitochondria)
   Genes: ACADM or ACADS

192. Beta Oxidation of Long Chain Fatty Acid, EC 4.2.1.74
   (4Z,7Z,10Z,13Z,16Z,19Z)-docosahexaenoyl-CoA + CoA + H2O + NAD+ → (5Z,8Z,11Z,14Z,17Z)-eicosapentaenoyl-CoA + acetyl-CoA + H+ + NADH  (mitochondria)
   Genes: ACADM or ACADS
   Evidence: PMID 2565344, 3035565

193. Beta Oxidation of Long Chain Fatty Acid, EC 4.2.1.74
   (15Z)-tetracosenoyl-CoA + 3 CoA + 3 H2O + 3 NAD+ + 3 O2 → 3 acetyl-CoA + 3 H+ + 3 H2O2 + 3 NADH + oleoyl-CoA  (peroxisome)
   Genes: (ACAA1 and HSD17B4 and ACOX1) or (ACAA1 and EHHADH and ACOX1)

194. Beta Oxidation of Long Chain Fatty Acid, EC 4.2.1.74
   (9Z,12Z,15Z,18Z)-tetracosatetraenoyl-CoA + CoA + H2O + NAD+ + O2 → acetyl-CoA + H+ + H2O2 + NADH + (7Z,10Z,13Z,16Z)-docosatetraenoyl-CoA  (peroxisome)
   Genes: (ACAA1 and HSD17B4 and ACOX1) or (ACAA1 and EHHADH and ACOX1)

195. Beta Oxidation of Long Chain Fatty Acid, EC 4.2.1.74
   (9Z,12Z,15Z,18Z,21Z)-tetracosapentaenoyl-CoA + CoA + H2O + NAD+ + O2 → acetyl-CoA + H+ + H2O2 + NADH + (7Z,10Z,13Z,16Z,19Z)-docosapentaenoyl-CoA  (peroxisome)
   Genes: (ACAA1 and HSD17B4 and ACOX1) or (ACAA1 and EHHADH and ACOX1)

196. Beta Oxidation of Long Chain Fatty Acid, EC 4.2.1.74
   (6Z,9Z,12Z,15Z,18Z)-tetracosapentaenoyl-CoA + CoA + H2O + NAD+ + O2 → (4Z,7Z,10Z,13Z,16Z)-docosapentaenoyl-CoA + acetyl-CoA + H+ + H2O2 + NADH  (peroxisome)
   Genes: (ACAA1 and HSD17B4 and ACOX1) or (ACAA1 and EHHADH and ACOX1)

197. Beta Oxidation of Long Chain Fatty Acid, EC 4.2.1.74
   (4Z,7Z,10Z,13Z,16Z)-docosapentaenoyl-CoA + CoA + H2O + NAD+ + O2 → acetyl-CoA + H+ + H2O2 + NADH + (5Z,8Z,11Z,14Z,17Z)-eicosapentaenoyl-CoA  (peroxisome)
   Genes: (ACAA1 and HSD17B4 and ACOX1) or (ACAA1 and EHHADH and ACOX1)

198. Beta Oxidation of Long Chain Fatty Acid, EC 4.2.1.74
   CoA + H2O + NAD+ + (5Z,8Z,11Z,14Z,17Z)-eicosapentaenoyl-CoA → acetyl-CoA + H+ + NADH + (6Z,9Z,12Z,15Z)-octadecatetraenoyl-CoA  (peroxisome)
   Genes: (ACAA1 and EHHADH and ACOX1) or (ACAA1 and HSD17B4 and ACOX1)

199. Beta Oxidation of Long Chain Fatty Acid, EC 4.2.1.74
   5 CoA + 5 H2O + 5 NAD+ + O2 + (6Z,9Z,12Z,15Z)-octadecatetraenoyl-CoA → 5 acetyl-CoA + 5 H+ + H2O2 + 5 NADH + octanoyl-CoA  (peroxisome)
   Genes: (ACAA1 and HSD17B4 and ACOX1) or (ACAA1 and EHHADH and ACOX1)

200. Fatty Acid Beta Oxidation (C18:4->C16:4), Peroxisomal
   CoA + H2O + NAD+ + O2 + (6Z,9Z,12Z,15Z)-octadecatetraenoyl-CoA → acetyl-CoA + H+ + H2O2 + NADH + 4,7,10,13-Hexadecatetraenoyl Coenzyme A  (peroxisome)
   Genes: ACAA1 and EHHADH and HSD17B4 and ACOX1
   Evidence: PMID 20558530

201. Fatty Acid Beta Oxidation (C16:4->C16:5), Peroxisomal
   O2 + 4,7,10,13-Hexadecatetraenoyl Coenzyme A → H2O2 + 2,4,7,10,13-Hexadecapentaenoyl Coenzyme A  (peroxisome)
   Genes: ACOX1
   Evidence: PMID 18536048, 17458872

202. Fatty Acid Beta Oxidation (C16:5->C16:4), Peroxisomal
   H+ + NADPH + 2,4,7,10,13-Hexadecapentaenoyl Coenzyme A → NADP+ + 3,7,10,13-Hexadecatetraenoyl Coenzyme A  (peroxisome)
   Genes: DECR2
   Evidence: PMID 11514237

203. Isomerization (C16:4), Peroxisomal
   3,7,10,13-Hexadecatetraenoyl Coenzyme A → 2,7,10,13-Hexadecatetraenoyl Coenzyme A  (peroxisome)
   Genes: EHHADH or ECI2
   Evidence: PMID 1495956, 2303409, 10419495, 3582650

204. Fatty Acid Beta Oxidation (C16:4->C14:3), Peroxisomal
   CoA + H2O + NAD+ + 2,7,10,13-Hexadecatetraenoyl Coenzyme A → acetyl-CoA + H+ + NADH + 5,8,11-Tetradecatrienoyl Coenzyme A  (peroxisome)
   Genes: ACAA1 and EHHADH and HSD17B4
   Evidence: PMID 7876265, 20558530

205. Fatty Acid Beta Oxidation (C14:3->C12:3), Peroxisomal
   CoA + H2O + NAD+ + O2 + 5,8,11-Tetradecatrienoyl Coenzyme A → acetyl-CoA + H+ + H2O2 + NADH + 3,6,9-Dodecatrienoyl Coenzyme A  (peroxisome)
   Genes: ACAA1 and EHHADH and HSD17B4 and ACOX1
   Evidence: PMID 20558530

206. Isomerization (C12:3), Peroxisomal
   3,6,9-Dodecatrienoyl Coenzyme A → 2,6,9-Dodecatrienoyl Coenzyme A  (peroxisome)
   Genes: EHHADH or ECI2
   Evidence: PMID 1495956, 2303409, 10419495, 3582650

207. Fatty Acid Beta Oxidation (C12:3->C10:2), Peroxisomal
   CoA + H2O + NAD+ + 2,6,9-Dodecatrienoyl Coenzyme A → acetyl-CoA + H+ + NADH + 4,7-Decadienoyl Coenzyme A  (peroxisome)
   Genes: ACAA1 and EHHADH and HSD17B4
   Evidence: PMID 20558530, 20064629

208. Fatty Acid Beta Oxidation (C10:2->C10:3), Peroxisomal
   O2 + 4,7-Decadienoyl Coenzyme A → H2O2 + 2,4,7-Decatrienoyl Coenzyme A  (peroxisome)
   Genes: ACOX1
   Evidence: PMID 18536048, 17458872

209. Fatty Acid Beta Oxidation (C10:3->C10:2), Peroxisomal
   H+ + NADPH + 2,4,7-Decatrienoyl Coenzyme A → NADP+ + 3,7-Decadienoyl Coenzyme A  (peroxisome)
   Genes: DECR2
   Evidence: PMID 11514237

210. Isomerization (C10:2), Peroxisomal
   3,7-Decadienoyl Coenzyme A → 2,7-Decadienoyl Coenzyme A  (peroxisome)
   Genes: EHHADH or ECI2
   Evidence: PMID 1495956, 2303409, 10419495, 3582650

211. Fatty Acid Beta Oxidation (C10:2->C8:1), Peroxisomal
   CoA + H2O + NAD+ + 2,7-Decadienoyl Coenzyme A → acetyl-CoA + H+ + NADH + 5-Octenoyl Coenzyme A  (peroxisome)
   Genes: ACAA1 and EHHADH and HSD17B4
   Evidence: PMID 20558530

212. Fatty Acid Beta Oxidation (C8:1->C6:1), Peroxisomal
   CoA + H2O + NAD+ + O2 + 5-Octenoyl Coenzyme A → acetyl-CoA + H+ + H2O2 + NADH + 3-Hexenoyl Coenzyme A  (peroxisome)
   Genes: ACAA1 and EHHADH and HSD17B4 and ACOX1
   Evidence: PMID 20558530

213. Isomerization (C6:1), Peroxisomal
   3-Hexenoyl Coenzyme A → (2E)-hexenoyl-CoA  (peroxisome)
   Genes: EHHADH or ECI2
   Evidence: PMID 1495956, 2303409, 10419495, 3582650

214. Fatty Acid Beta Oxidation (C6:1->C4:0), Peroxisomal
   (2E)-hexenoyl-CoA + CoA + H2O + NAD+ → acetyl-CoA + butyryl-CoA + H+ + NADH  (peroxisome)
   Genes: ACAA1 and EHHADH and HSD17B4
   Evidence: PMID 20064629

215. Fatty Acid Beta Oxidation (C22:5->C22:6), Peroxisomal
   (4Z,7Z,10Z,13Z,16Z)-docosapentaenoyl-CoA + O2 → H2O2 + 2,4,7,10,13,16-Docosahexenoyl Coenzyme A  (peroxisome)
   Genes: ACOX1
   Evidence: PMID 18536048, 17458872

216. Fatty Acid Beta Oxidation (C22:6->C22:5), Peroxisomal
   H+ + NADPH + 2,4,7,10,13,16-Docosahexenoyl Coenzyme A → NADP+ + 3,7,10,13,16-Docosapentenoyl Coenzyme A  (peroxisome)
   Genes: DECR2
   Evidence: PMID 11514237

217. Isomerization (C22:5), Peroxisomal
   3,7,10,13,16-Docosapentenoyl Coenzyme A → 2,7,10,13,16-Docosapentenoyl Coenzyme A  (peroxisome)
   Genes: EHHADH or ECI2
   Evidence: PMID 1495956, 2303409, 10419495, 3582650

218. Fatty Acid Beta Oxidation (C22:5->C20:4), Peroxisomal
   CoA + H2O + NAD+ + 2,7,10,13,16-Docosapentenoyl Coenzyme A → acetyl-CoA + H+ + NADH + 5,8,11,14-Eicosatetraenoyl Coenzyme A  (peroxisome)
   Genes: ACAA1 and EHHADH and HSD17B4
   Evidence: PMID 20064629

219. Fatty Acid Beta Oxidation (C20:4->C20:5), Peroxisomal
   O2 + 5,8,11,14-Eicosatetraenoyl Coenzyme A → H2O2 + 2,5,8,11,14-Eicosapentaenoyl Coenzyme A  (peroxisome)
   Genes: ACOX1
   Evidence: PMID 18536048, 17458872

220. Fatty Acid Beta Oxidation (C20:5->C18:4), Peroxisomal
   CoA + H2O + NAD+ + 2,5,8,11,14-Eicosapentaenoyl Coenzyme A → acetyl-CoA + H+ + NADH + 3,6,9,12-Octadecatetraenoyl Coenzyme A  (peroxisome)
   Genes: ACAA1 and EHHADH and HSD17B4
   Evidence: PMID 20064629

221. Isomerization (C18:4), Peroxisomal
   3,6,9,12-Octadecatetraenoyl Coenzyme A → 2,6,9,12-Octadecatetraenoyl Coenzyme A  (peroxisome)
   Genes: EHHADH or ECI2
   Evidence: PMID 1495956, 2303409, 10419495, 3582650

222. Fatty Acid Beta Oxidation (C18:4->C16:3), Peroxisomal
   CoA + H2O + NAD+ + 2,6,9,12-Octadecatetraenoyl Coenzyme A → acetyl-CoA + H+ + NADH + 4,7,10-Hexadecatrienoyl Coenzyme A  (peroxisome)
   Genes: ACAA1 and EHHADH and HSD17B4
   Evidence: PMID 20064629

223. Fatty Acid Beta Oxidation (C16:3->C16:4), Peroxisomal
   O2 + 4,7,10-Hexadecatrienoyl Coenzyme A → H2O2 + 2,4,7,10-Hexadecatetraenoyl Coenzyme A  (peroxisome)
   Genes: ACOX1
   Evidence: PMID 18536048, 17458872

224. Fatty Acid Beta Oxidation (C16:4->C16:3), Peroxisomal
   H+ + NADPH + 2,4,7,10-Hexadecatetraenoyl Coenzyme A → NADP+ + 3,7,10-Hexadecatrienoyl Coenzyme A  (peroxisome)
   Genes: DECR2
   Evidence: PMID 11514237

225. Isomerization (C16:3), Peroxisomal
   3,7,10-Hexadecatrienoyl Coenzyme A → 2,7,10-Hexadecatrienoyl Coenzyme A  (peroxisome)
   Genes: EHHADH or ECI2
   Evidence: PMID 1495956, 2303409, 10419495, 3582650

226. Fatty Acid Beta Oxidation (C16:3->C14:2), Peroxisomal
   CoA + H2O + NAD+ + 2,7,10-Hexadecatrienoyl Coenzyme A → acetyl-CoA + H+ + NADH + 5,8-Tetradecadienoyl Coenzyme A  (peroxisome)
   Genes: ACAA1 and EHHADH and HSD17B4
   Evidence: PMID 20558530

227. Fatty Acid Beta Oxidation (C14:2->C12:2), Peroxisomal
   CoA + H2O + NAD+ + O2 + 5,8-Tetradecadienoyl Coenzyme A → acetyl-CoA + H+ + H2O2 + NADH + 3,6-Dodecadienoyl Coenzyme A  (peroxisome)
   Genes: ACAA1 and EHHADH and HSD17B4 and ACOX1
   Evidence: PMID 20558530

228. Isomerization (C12:2), Peroxisomal
   3,6-Dodecadienoyl Coenzyme A → 2,6-Dodecadienoyl Coenzyme A  (peroxisome)
   Genes: EHHADH or ECI2
   Evidence: PMID 1495956, 2303409, 10419495, 3582650

229. Fatty Acid Beta Oxidation (C12:2->C10:1), Peroxisomal
   CoA + H2O + NAD+ + 2,6-Dodecadienoyl Coenzyme A → 4-cis-decenoyl-CoA + acetyl-CoA + H+ + NADH  (peroxisome)
   Genes: ACAA1 and EHHADH and HSD17B4
   Evidence: PMID 20558530

230. MAR02818, EC 1.3.99.13
   4-cis-decenoyl-CoA + FAD → 2-trans-4-cis-decadienoyl-CoA + FADH2  (peroxisome)
   Genes: ACOX3 or ACOX1
   Evidence: PMID 10407780, 11356167, 8973539

231. Fatty Acid Beta Oxidation (C10:2->C10:1), Peroxisomal
   2-trans-4-cis-decadienoyl-CoA + H+ + NADPH → NADP+ + trans-3-decenoyl-CoA  (peroxisome)
   Genes: DECR2
   Evidence: PMID 11514237

232. Fatty Acid Beta Oxidation (C10:1->C10:2), Peroxisomal
   4-cis-decenoyl-CoA + O2 → 2-trans-4-cis-decadienoyl-CoA + H2O2  (peroxisome)
   Genes: ACOX1
   Evidence: PMID 18536048, 17458872

233. Beta Oxidation of Long Chain Fatty Acid, EC 4.2.1.74
   (6Z,9Z,12Z,15Z,18Z,21Z)-tetracosahexaenoyl-CoA + CoA + H2O + NAD+ + O2 → (4Z,7Z,10Z,13Z,16Z,19Z)-docosahexaenoyl-CoA + acetyl-CoA + H+ + H2O2 + NADH  (peroxisome)
   Genes: (ACAA1 and HSD17B4 and ACOX1) or (ACAA1 and EHHADH and ACOX1)

234. Beta Oxidation of Long Chain Fatty Acid, EC 4.2.1.74
   (4Z,7Z,10Z,13Z,16Z,19Z)-docosahexaenoyl-CoA + CoA + H2O + NAD+ → acetyl-CoA + H+ + NADH + (5Z,8Z,11Z,14Z,17Z)-eicosapentaenoyl-CoA  (peroxisome)
   Genes: (ACAA1 and HSD17B4 and ACOX1) or (ACAA1 and EHHADH and ACOX1)

235. Beta Oxidation of Long Chain Fatty Acid, EC 4.2.1.74
   CoA + H2O + hexacosanoyl-CoA + NAD+ + O2 → acetyl-CoA + H+ + H2O2 + NADH + tetracosanoyl-CoA  (peroxisome)
   Genes: (ACAA1 and HSD17B4 and ACOX1) or (ACAA1 and EHHADH and ACOX1)

236. Beta Oxidation of Long Chain Fatty Acid, EC 4.2.1.74
   2 CoA + 2 H2O + 2 NAD+ + 2 O2 + tetracosanoyl-CoA → 2 acetyl-CoA + eicosanoyl-CoA + 2 H+ + 2 H2O2 + 2 NADH  (peroxisome)
   Genes: (ACAA1 and HSD17B4 and ACOX1) or (ACAA1 and EHHADH and ACOX1)

237. Beta Oxidation of Long Chain Fatty Acid, EC 4.2.1.74
   CoA + eicosanoyl-CoA + H2O + NAD+ + O2 → acetyl-CoA + H+ + H2O2 + NADH + stearoyl-CoA  (peroxisome)
   Genes: (ACAA1 and HSD17B4 and ACOX1) or (ACAA1 and EHHADH and ACOX1)

238. Beta Oxidation of Long Chain Fatty Acid, EC 2.3.1.16
   CoA + H2O + NAD+ + O2 + stearoyl-CoA → acetyl-CoA + H+ + H2O2 + NADH + palmitoyl-CoA  (peroxisome)
   Genes: (ACAA1 and HSD17B4 and ACOX1) or (ACAA1 and EHHADH and ACOX1)

239. Beta Oxidation of Long Chain Fatty Acid, EC 4.2.1.74
   4 CoA + 4 H2O + 4 NAD+ + 4 O2 + palmitoyl-CoA → 4 acetyl-CoA + 4 H+ + 4 H2O2 + 4 NADH + octanoyl-CoA  (peroxisome)
   Genes: (ACAA1 and HSD17B4 and ACOX1) or (ACAA1 and EHHADH and ACOX1)

240. Palmitoyl Coenzyme A:L-Carnitine O-Palmitoyltransferase, EC 2.3.1.21
   L-carnitine + palmitoyl-CoA ⇌ CoA + L-palmitoylcarnitine  (peroxisome)
   Genes: CPT1A and CPT2
   Evidence: PMID 1735445, 1988962, 2355017, 6361812, 7892212

241. Fatty Acid Beta Oxidation (C16->C14), Peroxisomal
   CoA + H2O + NAD+ + O2 + palmitoyl-CoA → acetyl-CoA + H+ + H2O2 + myristoyl-CoA + NADH  (peroxisome)
   Genes: ACAA1 and EHHADH and HSD17B4 and ACOX1
   Evidence: PMID 11411544, 7876265

242. Fatty Acid Beta Oxidation (C14->C12), Peroxisomal
   CoA + H2O + myristoyl-CoA + NAD+ + O2 → acetyl-CoA + H+ + H2O2 + lauroyl-CoA + NADH  (peroxisome)
   Genes: ACAA1 and EHHADH and HSD17B4 and ACOX1
   Evidence: PMID 11411544

243. Fatty Acid Beta Oxidation (C12->C10), Peroxisomal
   CoA + H2O + lauroyl-CoA + NAD+ + O2 → acetyl-CoA + decanoyl-CoA + H+ + H2O2 + NADH  (peroxisome)
   Genes: ACAA1 and EHHADH and HSD17B4 and ACOX1
   Evidence: PMID 11411544

244. Fatty Acid Beta Oxidation (C10->C8), Peroxisomal
   CoA + decanoyl-CoA + H2O + NAD+ + O2 → acetyl-CoA + H+ + H2O2 + NADH + octanoyl-CoA  (peroxisome)
   Genes: ACAA1 and EHHADH and HSD17B4 and ACOX1
   Evidence: PMID 11411544

245. Fatty Acid Beta Oxidation (C24->C22), Peroxisomal
   CoA + H2O + NAD+ + O2 + tetracosanoyl-CoA → acetyl-CoA + docosanoyl-CoA + H+ + H2O2 + NADH  (peroxisome)
   Genes: ACAA1 and EHHADH and HSD17B4 and ACOX1
   Evidence: PMID 2117919

246. Fatty Acid Beta Oxidation (C22->C20), Peroxisomal
   CoA + docosanoyl-CoA + H2O + NAD+ + O2 → acetyl-CoA + eicosanoyl-CoA + H+ + H2O2 + NADH  (peroxisome)
   Genes: ACAA1 and EHHADH and HSD17B4 and ACOX1
   Evidence: PMID 11124748

247. Transport into the Mitochondria (Carnitine)
   hexacosanoylcarnitine [cytosol] ⇌ hexacosanoylcarnitine [mitochondria]
   Genes: SLC25A20

248. Heptadecanoate Transport into the Mitochondria, EC 1.1.1.88
   heptadecanoylcarnitine [cytosol] ⇌ heptadecanoylcarnitine [mitochondria]
   Genes: SLC25A20
   Evidence: PMID 14598172

249. Lecithin-Cholesterol Acyltransferase, EC 2.3.1.43
   cholesterol + PC-LD pool → cholesterol-ester pool + 2-lysolecithin pool  (extracellular)
   Genes: LCAT
   Evidence: PMID 11435418, 11966470

250. Transport into the Mitochondria (Carnitine)
   tetracosanoylcarnitine [cytosol] ⇌ tetracosanoylcarnitine [mitochondria]
   Genes: SLC25A20

251. Transport into the Mitochondria (Carnitine), EC 4.4.1.5
   (6Z,9Z)-octadecadienoylcarnitine [cytosol] ⇌ (6Z,9Z)-octadecadienoylcarnitine [mitochondria]
   Genes: SLC25A20

252. Transport into the Mitochondria (Carnitine)
   linoleic-carnitine [cytosol] ⇌ linoleic-carnitine [mitochondria]
   Genes: SLC25A20

253. Transport into the Mitochondria (Carnitine)
   gamma-linolenoylcarnitine [cytosol] ⇌ gamma-linolenoylcarnitine [mitochondria]
   Genes: SLC25A20

254. Malonyl Coenzyme A-Acp Transacylase, Mitochondrial, EC 2.3.1.39
   malonyl-CoA + [ACP] ⇌ CoA + malonyl-[ACP]  (mitochondria)
   Genes: MCAT
   Evidence: PMID 12882974

255. Transport into the Mitochondria (Carnitine), EC 1.14.13.39
   (15Z)-tetracosenoylcarnitine [cytosol] ⇌ (15Z)-tetracosenoylcarnitine [mitochondria]
   Genes: SLC25A20

256. Transport into the Cytosol from Peroxisome (Carnitine)
   O-propanoylcarnitine [peroxisome] → O-propanoylcarnitine [cytosol]
   Evidence: PMID 7654220

257. Transport into the Mitochondria from Cytosol (Carnitine)
   O-propanoylcarnitine [cytosol] ⇌ O-propanoylcarnitine [mitochondria]
   Genes: SLC25A20
   Evidence: PMID 7654220

258. Pentadecanoate Transport into the Mitochondria, EC 4.2.1.17
   pentadecanoylcarnitine [cytosol] ⇌ pentadecanoylcarnitine [mitochondria]
   Genes: SLC25A20
   Evidence: PMID 14598172

259. Transport into the Mitochondria (Carnitine), EC 2.4.99.7
   (6Z,9Z,12Z,15Z)-octadecatetraenoylcarnitine [cytosol] ⇌ (6Z,9Z,12Z,15Z)-octadecatetraenoylcarnitine [mitochondria]
   Genes: SLC25A20

260. Transport into the Mitochondria (Carnitine)
   (9Z,12Z,15Z,18Z,21Z)-tetracosapentaenoylcarnitine [cytosol] ⇌ (9Z,12Z,15Z,18Z,21Z)-tetracosapentaenoylcarnitine [mitochondria]
   Genes: SLC25A20

261. Transport into the Mitochondria (Carnitine), EC 3.6.1.15
   (6Z,9Z,12Z,15Z,18Z)-tetracosapentaenoylcarnitine [cytosol] ⇌ (6Z,9Z,12Z,15Z,18Z)-tetracosapentaenoylcarnitine [mitochondria]
   Genes: SLC25A20

262. Transport into the Mitochondria (Carnitine)
   (9Z,12Z,15Z,18Z)-tetracosatetraenoylcarnitine [cytosol] ⇌ (9Z,12Z,15Z,18Z)-tetracosatetraenoylcarnitine [mitochondria]
   Genes: SLC25A20

263. Transport into the Mitochondria (Carnitine), EC 1.11.1.7
   (5Z,8Z,11Z,14Z,17Z)-eicosapentaenoylcarnitine [cytosol] ⇌ (5Z,8Z,11Z,14Z,17Z)-eicosapentaenoylcarnitine [mitochondria]
   Genes: SLC25A20

264. Transport into the Mitochondria (Carnitine), EC 2.7.1.28
   tetradecenoylcarnitine(5) [cytosol] ⇌ tetradecenoylcarnitine(5) [mitochondria]
   Genes: SLC25A20

265. Long-Chain-Fatty-Acid---Coa Ligase, EC 6.2.1.3
   ATP + CoA + palmitolate → AMP + PPi + (2E)-hexadecenoyl-CoA  (endoplasmic reticulum)
   Genes: ACSL4 or ACSL3 or ACSBG2 or SLC27A2 or ACSL1 or ACSL6 or ACSL5
   Evidence: PMID 8584017

266. Long-Chain-Fatty-Acid---Coa Ligase, EC 6.2.1.3
   ATP + CoA + 8 H+ + stearidonic acid → AMP + PPi + stearoyl-CoA  (endoplasmic reticulum)
   Genes: ACSL4 or ACSL3 or ACSBG2 or SLC27A2 or ACSL1 or ACSL6 or ACSL5
   Evidence: PMID 8584017

267. Long-Chain-Fatty-Acid---Coa Ligase, EC 6.2.1.3
   ATP + CoA + linolenate → AMP + gamma-linolenoyl-CoA + PPi  (endoplasmic reticulum)
   Genes: ACSL4 or ACSL3 or ACSBG2 or SLC27A2 or ACSL1 or ACSL6 or ACSL5
   Evidence: PMID 8584017

268. MAR03393, EC 3.3.2.9
   gamma-linolenoyl-CoA + H+ + malonyl-CoA → CO2 + CoA + 3-oxo-dihomo-gamma-linolenoyl-CoA  (endoplasmic reticulum)
   Genes: ELOVL5 or ELOVL1 or ELOVL6 or ELOVL2
   Evidence: PMID 10970790

269. Long-Chain-Acyl Coenzyme A Dehydrogenase, EC 2.3.1.86
   3-oxooleoyl-CoA + CoA → acetyl-CoA + palmitoleoyl-CoA  (mitochondria)
   Genes: (HADHB and ACAA2) or (ACAA1 and HADHB)

270. 3-Hydroxyacyl Coenzyme A Dehydrogenase, EC 1.1.1.35
   NAD+ + (3S)-3-hydroxylinoleoyl-CoA ⇌ H+ + NADH + 3-oxolinoleoyl-CoA  (cytosol)
   Evidence: PMID 7846063

271. Long-Chain-Fatty-Acid- Coenzyme A Ligase, EC 6.2.1.3
   ATP + CoA + linoleate ⇌ AMP + linoleoyl-CoA + PPi  (mitochondria)
   Genes: ACSL4 or ACSL3 or ACSL1 or ACSL6 or ACSL5
   Evidence: PMID 10479480, 10675551, 11707336, 9784915

272. Beta Oxidation of Fatty Acid, EC 4.2.1.74
   5 CoA + 3 FAD + 5 H2O + linoleoyl-CoA + 5 NAD+ → 5 acetyl-CoA + 3 FADH2 + 5 H+ + 5 NADH + octanoyl-CoA  (mitochondria)
   Genes: ACADM or ACADS

273. Fatty Acid Beta Oxidation (C18:2->C16:2), Mitochondrial
   CoA + FAD + H2O + linoleoyl-CoA + NAD+ → acetyl-CoA + FADH2 + H+ + NADH + 7,10-Hexadecadienoyl Coenzyme A  (mitochondria)
   Genes: ACADVL and HADHA and HADHB
   Note: Harpers illustrated Biochemistry (2009) 28th edition page 242, ISBN:9781282335806

274. Fatty Acid Beta Oxidation (C16:2->C14:2), Mitochondrial
   CoA + FAD + H2O + NAD+ + 7,10-Hexadecadienoyl Coenzyme A → acetyl-CoA + FADH2 + H+ + NADH + 5,8-Tetradecadienoyl Coenzyme A  (mitochondria)
   Genes: ACADVL and HADHA and HADHB
   Evidence: PMID 20195903, 20490924, 17143551

275. Fatty Acid Beta Oxidation (C18:2->C18:2Oh), Mitochondrial
   FAD + H2O + linoleoyl-CoA → FADH2 + 3-Hydroxyoctadecadienoyl Coenzyme A  (mitochondria)
   Genes: ACADVL and HADHA
   Evidence: PMID 9510849

276. Transport of 3-Hydroxyoctadecadienoyl Coenzyme A from Mitochondria into Cytosol
   3-Hydroxyoctadecadienoyl Coenzyme A [mitochondria] ⇌ 3-Hydroxyoctadecadienoyl Coenzyme A [cytosol]
   Genes: DBI
   Evidence: PMID 20511713, 11859412, 16908521, 8001684

277. Long-Chain-Fatty-Acid- Coenzyme A Ligase, EC 6.2.1.3
   ATP + CoA + linoleate ⇌ AMP + linoleoyl-CoA + PPi  (peroxisome)
   Genes: ACSL4 or ACSL3 or SLC27A2 or ACSL1 or ACSL6 or ACSL5
   Evidence: PMID 10479480, 10675551, 11707336, 9784915

278. Palmitoyl Coenzyme A:L-Carnitine O-Palmitoyltransferase, EC 2.3.1.21
   L-carnitine + linoleoyl-CoA → CoA + linoleic-carnitine  (peroxisome)
   Genes: CPT1A and CPT2
   Evidence: PMID 1735445, 1988962, 2355017, 6361812, 7892212

279. MAR02804, EC 1.3.99.13
   FAD + linoleoyl-CoA ⇌ FADH2 + trans,cis,cis-2,9,12-octadecatrienoyl-CoA  (peroxisome)
   Genes: ACOX3 or ACOX1
   Evidence: PMID 10407780, 11356167, 8973539

280. MAR02808, EC 1.3.99.13
   cis,cis-palmito-7,10-dienoyl-CoA + FAD ⇌ FADH2 + trans,cis,cis-2,7,10-hexadecatrienoyl-CoA  (peroxisome)
   Genes: ACOX3 or ACOX1
   Evidence: PMID 10407780, 11356167, 8973539

281. MAR02810, EC 1.3.99.13
   cis,cis-myristo-5,8-dienoyl-CoA + FAD ⇌ FADH2 + trans-2-cis,cis-5,8-tetradecatrienoyl-CoA  (peroxisome)
   Genes: ACOX3 or ACOX1
   Evidence: PMID 10407780, 11356167, 8973539

282. 3-Hydroxyacyl Coenzyme A Dehydrogenase, EC 1.1.1.35
   NAD+ + (3S)-3-hydroxy-cis,cis-palmito-7,10-dienoyl-CoA ⇌ H+ + NADH + 3-oxo-cis,cis-7,10-hexadecadienoyl-CoA  (cytosol)
   Evidence: PMID 10407780, 7775433

283. 3-Hydroxyacyl Coenzyme A Dehydrogenase, EC 1.1.1.35
   NAD+ + 3(S)-hydroxy-(5Z,8Z)-tetradecadienoyl-CoA ⇌ H+ + NADH + 3-oxo-cis,cis-5,8-tetradecadienoyl-CoA  (cytosol)
   Evidence: PMID 11451959

284. 3-Hydroxyacyl Coenzyme A Dehydrogenase, EC 1.1.1.35
   NAD+ + (3S)-3-hydroxydodec-cis-6-enoyl-CoA ⇌ H+ + NADH + 3-oxolaur-6-cis-enoyl-CoA  (cytosol)
   Evidence: PMID 11451959

285. 3-Hydroxyacyl Coenzyme A Dehydrogenase, EC 1.1.1.35
   NAD+ + (S)-3-hydroxypalmitoleoyl-CoA ⇌ H+ + NADH + 3-oxopalmitoleoyl-CoA  (cytosol)
   Evidence: PMID 11427448, 7923814, 8319713, 9920399

286. 3-Hydroxyacyl Coenzyme A Dehydrogenase, EC 1.1.1.35
   NAD+ + cis-(3S)-hydroxytetradec-7-enoyl-CoA ⇌ H+ + NADH + 3-oxomyrist-7-enoyl-CoA  (cytosol)
   Evidence: PMID 11427448, 7923814, 8319713, 9920399

287. 3-Hydroxyacyl Coenzyme A Dehydrogenase, EC 1.1.1.35
   NAD+ + 3(S)-3-Hydroxydodecen-(5Z)-Oyl Coenzyme A ⇌ H+ + NADH + 3-Oxolaur-Cis-5-Enoyl Coenzyme A  (cytosol)
   Evidence: PMID 11427448

288. Long-Chain-Fatty-Acid- Coenzyme A Ligase, EC 6.2.1.3
   ATP + CoA + palmitolate → AMP + palmitoleoyl-CoA + PPi  (mitochondria)
   Genes: ACSL4 or ACSL3 or ACSL1 or ACSL6 or ACSL5
   Evidence: PMID 10479480, 9784915

289. Long-Chain-Fatty-Acid- Coenzyme A Ligase, EC 6.2.1.3
   ATP + CoA + palmitolate → AMP + palmitoleoyl-CoA + PPi  (peroxisome)
   Genes: ACSL4 or ACSL3 or SLC27A2 or ACSL1 or ACSL6 or ACSL5
   Evidence: PMID 10479480, 9784915

290. MAR03276, EC 1.3.99.3
   FAD + palmitoleoyl-CoA ⇌ FADH2 + trans,cis-hexadeca-2,9-dienoyl-CoA  (peroxisome)
   Genes: ACOX3 or ACOX1
   Evidence: PMID 1047780, 11135616, 8973539

291. MAR03289, EC 1.3.99.3
   (7Z)-tetradecenoyl-CoA + FAD ⇌ FADH2 + trans,cis-myristo-2,7-dienoyl-CoA  (peroxisome)
   Genes: ACOX3 or ACOX1
   Evidence: PMID 1047780, 11135616, 8973539

292. MAR03291, EC 1.3.99.3
   FADH2 + Trans,Cis-Dodeca-2,5-Dienoyl Coenzyme A ⇌ (5Z)-dodecenoyl-CoA + FAD  (mitochondria)
   Genes: ACADL or ACADM or ACOX1 or ACADSB
   Evidence: PMID 1047780, 11135616, 8973539

293. MAR03295, EC 1.3.99.3
   FADH2 + Trans,Cis-Dodeca-2,5-Dienoyl Coenzyme A ⇌ (5Z)-dodecenoyl-CoA + FAD  (peroxisome)
   Genes: ACOX3 or ACOX1
   Evidence: PMID 1047780, 11135616, 8973539

294. Enoyl Coenzyme A Hydratase, EC 4.2.1.17
   H2O + Trans,Cis-Dodeca-2,5-Dienoyl Coenzyme A ⇌ 3(S)-3-Hydroxydodecen-(5Z)-Oyl Coenzyme A  (mitochondria)
   Genes: HADHA or EHHADH or ECHS1 or HADHB
   Evidence: PMID 10407780, 7923814, 9568246, 9920399

295. 3-Hydroxyacyl Coenzyme A Dehydrogenase, EC 1.1.1.35
   NAD+ + 3(S)-3-Hydroxydodecen-(5Z)-Oyl Coenzyme A ⇌ H+ + NADH + 3-Oxolaur-Cis-5-Enoyl Coenzyme A  (mitochondria)
   Genes: HSD17B10 or HADHA or EHHADH or HSD17B4 or HADHB or HADH
   Evidence: PMID 11427448

296. Enoyl Coenzyme A Hydratase, EC 4.2.1.17
   H2O + Trans,Cis-Dodeca-2,5-Dienoyl Coenzyme A ⇌ 3(S)-3-Hydroxydodecen-(5Z)-Oyl Coenzyme A  (peroxisome)
   Genes: EHHADH
   Evidence: PMID 10407780, 7923814, 9568246, 9920399

297. 3-Hydroxyacyl Coenzyme A Dehydrogenase, EC 1.1.1.35
   NAD+ + 3(S)-3-Hydroxydodecen-(5Z)-Oyl Coenzyme A ⇌ H+ + NADH + 3-Oxolaur-Cis-5-Enoyl Coenzyme A  (peroxisome)
   Genes: EHHADH or HSD17B4
   Evidence: PMID 11427448

298. Acyl Coenzyme A Oxidase, EC 1.3.3.6
   cis,cis-myristo-5,8-dienoyl-CoA + O2 → H2O2 + trans-2-cis,cis-5,8-tetradecatrienoyl-CoA  (mitochondria)
   Genes: ACOX1
   Evidence: PMID 10407780, 7775433

299. Dodecenoyl Coenzyme A Isomerase, EC 5.3.3.8
   trans-2-cis,cis-5,8-tetradecatrienoyl-CoA ⇌ (3E,5Z,8Z)-Tetradecatrienoyl Coenzyme A  (mitochondria)
   Genes: EHHADH or ECI1 or ECI2
   Evidence: PMID 10407780, 7775433

300. MAR03376, EC 2.3.1.16
   (3E,5Z,8Z)-Tetradecatrienoyl Coenzyme A ⇌ Trans-2-Cis,Cis-4,8-Tetradecatrienoyl Coenzyme A  (mitochondria)
   Genes: ECH1
   Evidence: PMID 10407780, 7775433

301. 2,4-Dienoyl Coenzyme A Reductase (NADPH), EC 1.3.1.34
   H+ + NADPH + Trans-2-Cis,Cis-4,8-Tetradecatrienoyl Coenzyme A ⇌ NADP+ + Trans-3-Cis-8-Tetradecadienoyl Coenzyme A  (mitochondria)
   Genes: DECR1
   Evidence: PMID 10407780, 7775433

302. Dodecenoyl Coenzyme A Isomerase, EC 5.3.3.8
   Trans-2-Cis-8-Tetradecadienoyl Coenzyme A ⇌ Trans-3-Cis-8-Tetradecadienoyl Coenzyme A  (mitochondria)
   Genes: EHHADH or ECI1 or ECI2
   Evidence: PMID 10407780, 7775433

303. Enoyl Coenzyme A Hydratase, EC 4.2.1.17
   H2O + Trans-2-Cis-8-Tetradecadienoyl Coenzyme A ⇌ (3S)-3-Hydroxy-Cis-8-Tetradecenoyl Coenzyme A  (mitochondria)
   Genes: HADHA or EHHADH or ECHS1 or HADHB
   Evidence: PMID 10407780, 7775433

304. 3-Hydroxyacyl Coenzyme A Dehydrogenase, EC 1.1.1.35
   NAD+ + (3S)-3-Hydroxy-Cis-8-Tetradecenoyl Coenzyme A ⇌ H+ + NADH + 3-Oxo-Cis-8-Tetradecenoyl Coenzyme A  (mitochondria)
   Genes: HSD17B10 or EHHADH or HSD17B4 or HADH
   Evidence: PMID 10407780, 7775433

305. Phytanate- Coenzyme A Ligase, EC 6.2.1.24
   ATP + CoA + phytanic acid ⇌ AMP + PPi + 3(S)-Phytanoyl Coenzyme A  (cytosol)
   Evidence: PMID 11356164

306. Phytanate- Coenzyme A Ligase, EC 6.2.1.24
   ATP + CoA + phytanic acid → AMP + PPi + 3(S)-Phytanoyl Coenzyme A  (peroxisome)
   Genes: SLC27A2
   Evidence: PMID 11356164

307. Phytanoyl Coenzyme A Dioxygenase, EC 1.14.11.18
   AKG + O2 + 3(S)-Phytanoyl Coenzyme A → CO2 + succinate + 3(S)-2-Hydroxyphytanoyl Coenzyme A  (peroxisome)
   Genes: PHYH
   Evidence: PMID 8954107

308. MAR03385, EC 1.2.1.3
   3(S)-2-Hydroxyphytanoyl Coenzyme A ⇌ 2(S)-pristanal + formyl-CoA  (peroxisome)
   Genes: HACL1
   Evidence: PMID 10468558

309. Long-Chain-Aldehyde Dehydrogenase, EC 1.2.1.48
   2(S)-pristanal + H2O + NAD+ ⇌ 2 H+ + NADH + pristanic acid  (peroxisome)
   Genes: PHYH
   Evidence: PMID 11356164, 9662422

310. Long-Chain-Fatty-Acid- Coenzyme A Ligase, EC 6.2.1.3
   ATP + CoA + pristanic acid → (2S)-pristanoyl-CoA + AMP + PPi  (peroxisome)
   Genes: ACSL4 or ACSBG1 or ACOT2 or ACSL3 or ACSBG2 or SLC27A2 or ACSL1 or ACSL6 or ACOT4 or ACSL5
   Evidence: PMID 11060359, 11356164

311. Fatty Acid Activation (C15), Peroxisomal
   ATP + CoA + pristanic acid → AMP + PPi + Pristanoyl Coenzyme A  (peroxisome)
   Genes: SLC27A2
   Evidence: PMID 11591435, 10198260

312. Peroxisomal Lumped Long Chain Fatty Acid Oxidation, EC 3.1.4.17
   3 CoA + 3 H2O + 3 NAD+ + 2 O2 + Pristanoyl Coenzyme A → acetyl-CoA + 5 H+ + 2 H2O2 + 3 NADH + 2 propanoyl-CoA + 4,8-Dimethylnonanoyl Coenzyme A  (peroxisome)
   Genes: ACAA1 and ACOX3 and EHHADH and HSD17B4
   Evidence: PMID 11591435, 12814641, 15599942, 1679347, 7487879, 8188243

313. Carnitine Dimethyl Nonanoyl Transferase, Revsible, Peroxisomal, EC 2.3.1.7
   L-carnitine + 4,8-Dimethylnonanoyl Coenzyme A ⇌ CoA + 4,8-dimethylnonanoylcarnitine  (peroxisome)
   Genes: CROT or CRAT
   Evidence: PMID 15464416, 7829107

314. Peroxisomal Acyl Coenzyme A Thioesterase
   H2O + Pristanoyl Coenzyme A → CoA + H+ + pristanic acid  (peroxisome)
   Genes: ACOT2
   Evidence: PMID 10944470

315. Fatty Acid Beta Oxidation (C15Br->C13Br), Peroxisomal
   CoA + H2O + NAD+ + O2 + Pristanoyl Coenzyme A → 4,8,12-trimethyltridecanoyl-CoA + H+ + H2O2 + NADH + propanoyl-CoA  (peroxisome)
   Genes: ACAA1 and ACOX3 and EHHADH and HSD17B4
   Evidence: PMID 11591435

316. Fatty Acid Beta Oxidation (C13Br->C11Br), Peroxisomal
   4,8,12-trimethyltridecanoyl-CoA + CoA + H2O + NAD+ + O2 → acetyl-CoA + H+ + H2O2 + NADH + 2,6,10-Trimethyl Undecanoyl Coenzyme A  (peroxisome)
   Genes: ACAA1 and ACOX3 and EHHADH and HSD17B4
   Evidence: PMID 11591435

317. Fatty Acid Beta Oxidation (C11Br->C9Br), Peroxisomal
   CoA + H2O + NAD+ + O2 + 2,6,10-Trimethyl Undecanoyl Coenzyme A → H+ + H2O2 + NADH + propanoyl-CoA + 4,8-Dimethylnonanoyl Coenzyme A  (peroxisome)
   Genes: ACAA1 and ACOX3 and EHHADH and HSD17B4
   Evidence: PMID 11591435

318. MAR03394, EC 3.3.2.9
   H+ + NADPH + trans-2-cis,cis,cis-8,11,14-eicosatetraenoyl-CoA ⇌ dihomo-gamma-linolenoyl-CoA + NADP+  (endoplasmic reticulum)
   Genes: ELOVL1
   Evidence: PMID 10970790

319. MAR03494
   dihomo-gamma-linolenoyl-CoA + H+ + malonyl-CoA → CO2 + CoA + 3-oxo-docosa-cis,cis,cis-10,13,16-trienoyl-CoA  (endoplasmic reticulum)
   Genes: ELOVL5 or ELOVL1 or ELOVL6 or ELOVL2
   Evidence: PMID 10970790

320. MAR03495, EC 6.2.1.3
   H+ + NADPH + 3-oxo-docosa-cis,cis,cis-10,13,16-trienoyl-CoA ⇌ NADP+ + 3(S)-hydroxy-10,13,16-all-cis-docosatrienoyl-CoA  (endoplasmic reticulum)
   Genes: ELOVL1
   Evidence: PMID 10970790

321. MAR03496, EC 1.3.1.70
   3(S)-hydroxy-10,13,16-all-cis-docosatrienoyl-CoA ⇌ H2O + trans,cis,cis,cis-2,10,13,16-docosatetraenoyl-CoA  (endoplasmic reticulum)
   Genes: ELOVL1
   Evidence: PMID 10970790

322. MAR03497, EC 2.3.1.16
   H+ + NADPH + trans,cis,cis,cis-2,10,13,16-docosatetraenoyl-CoA ⇌ 10,13,16-docosatrienoyl-CoA + NADP+  (endoplasmic reticulum)
   Genes: ELOVL1
   Evidence: PMID 10970790

323. MAR03399, EC 3.3.2.9
   (6Z,9Z,12Z,15Z)-octadecatetraenoyl-CoA + H+ + malonyl-CoA → CO2 + CoA + 3-keto-eicosa-8,11,14,17-all-cis-tetraenoyl-CoA  (endoplasmic reticulum)
   Genes: ELOVL5 or ELOVL1 or ELOVL6 or ELOVL2
   Evidence: PMID 10970790

324. MAR03401, EC 3.1.3.59
   H+ + NADPH + 3-keto-eicosa-8,11,14,17-all-cis-tetraenoyl-CoA ⇌ NADP+ + 3(S)-hydroxy-all-cis-8,11,14,17-eicosatetraenoyl-CoA  (endoplasmic reticulum)
   Genes: ELOVL1
   Evidence: PMID 10970790

325. MAR03402
   3(S)-hydroxy-all-cis-8,11,14,17-eicosatetraenoyl-CoA ⇌ H2O + eicosa-(2E,8Z,11Z,14Z,17Z)-pentaenoyl-CoA  (endoplasmic reticulum)
   Genes: ELOVL1
   Evidence: PMID 10970790